Cardiolipin Biosynthesis CL(i-12:0/16:0/21:0/a-21:0) (SMP0686083)

Organism: Rattus norvegicus
Category: Metabolite Pathway / Metabolic
Propagated by homology from SMP0235237

Summary
Cardiolipin (CL) is an important component of the inner mitochondrial membrane where it constitutes about 20% of the total lipid composition. It is essential for the optimal function of numerous enzymes that are involved in mitochondrial energy metabolism (Wikipedia). Cardiolipin biosynthesis occurs mainly in the mitochondria, but there also exists an alternative synthesis route for CDP-diacylglycerol that takes place in the endoplasmic reticulum. This second route may supplement this pathway. All membrane-localized enzymes are coloured dark green in the image. First, dihydroxyacetone phosphate (or glycerone phosphate) from glycolysis is used by the cytosolic enzyme glycerol-3-phosphate dehydrogenase [NAD(+)] to synthesize sn-glycerol 3-phosphate. Second, the mitochondrial outer membrane enzyme glycerol-3-phosphate acyltransferase esterifies an acyl-group to the sn-1 position of sn-glycerol 3-phosphate to form 1-acyl-sn-glycerol 3-phosphate (lysophosphatidic acid or LPA). Third, the enzyme 1-acyl-sn-glycerol-3-phosphate acyltransferase converts LPA into phosphatidic acid (PA or 1,2-diacyl-sn-glycerol 3-phosphate) by esterifying an acyl-group to the sn-2 position of the glycerol backbone. PA is then transferred to the inner mitochondrial membrane to continue cardiolipin synthesis. Fourth, magnesium-dependent phosphatidate cytidylyltransferase catalyzes the conversion of PA into CDP-diacylglycerol. Fifth, CDP-diacylglycerol--glycerol-3-phosphate 3-phosphatidyltransferase synthesizes phosphatidylglycerophosphate (PGP). Sixth, phosphatidylglycerophosphatase and protein-tyrosine phosphatase dephosphorylates PGP to form phosphatidylglycerol (PG). Last, cardiolipin synthase catalyzes the synthesis of cardiolipin by transferring a phosphatidyl group from a second CDP-diacylglycerol to PG. It requires a divalent metal cation cofactor.

References
PMID 15057822, PMID 22673903, PMID 15489334, PMID 15632090